Path2Models BMID000000140554: Toluene degradation
Organism: Vibrio fischeri (strain MJ11)
1 reaction and 1 gene.
The model assigns no subsystems; reactions are grouped by the KEGG pathway of their KEGG reaction, so a group may be only a fragment of its pathway. Arrows are two-way because the pipeline did not curate directions.

- H2O + 3-phenylphenol + NADP(+) ⇌ H(+) + dioxygen + NADPH + toluene in the intracellular. Toluene,NADPH:oxogen oxidoreductase (3-hydroxylating) (EC 1.14.13.-), encoded by VFMJ11_0998.